A KEGG organism pathway
Organism: Arcobacter iocasae (Prokaryotes > Bacteria > Campylobacterota > Arcobacter)
Projected from a reference pathway through KEGG orthologs, so not all of it need apply to this organism.
Only part of this genome's gene assignments is listed here.

Reaction sequence 1:
1. IMP => Xanthosine 5'-phosphate. IMP + NAD+ + H2O <=> Xanthosine 5'-phosphate + NADH + H+ (R01130, EC 1.1.1.205). Catalysed by IMP dehydrogenase: guaB (LXN10_13390).
2. Xanthosine 5'-phosphate => GMP. ATP + Xanthosine 5'-phosphate + Ammonia <=> AMP + Diphosphate + GMP (R01230, EC 6.3.5.2). Catalysed by GMP synthase (glutamine-hydrolysing): guaA (LXN10_00860). Alternatively: ATP + Xanthosine 5'-phosphate + L-Glutamine + H2O <=> AMP + Diphosphate + GMP + L-Glutamate (R01231, EC 6.3.5.2). Catalysed by GMP synthase (glutamine-hydrolysing): guaA.
3. GMP <=> GDP. ATP + GMP <=> ADP + GDP (R00332, EC 2.7.4.8). Catalysed by guanylate kinase: gmk (LXN10_10515).
4. GDP <=> GTP. ATP + GDP <=> ADP + GTP (R00330, EC 2.7.4.6). Catalysed by nucleoside-diphosphate kinase: ndk (LXN10_04670).

Reaction sequence 2 (genes listed for only part of it):
1. IMP => N6-(1,2-Dicarboxyethyl)-AMP. Reaction R01135.
2. N6-(1,2-Dicarboxyethyl)-AMP => AMP. N6-(1,2-Dicarboxyethyl)-AMP <=> Fumarate + AMP (R01083, EC 4.3.2.2). Catalysed by adenylosuccinate lyase: purB (LXN10_07100).
3. AMP <=> ADP. Reaction R00127 or R00333.
4. ADP <=> ATP. ATP + NDP <=> ADP + Nucleoside triphosphate (R00331, EC 2.7.4.6). Catalysed by nucleoside-diphosphate kinase: ndk.

Reaction sequence 3 (genes listed for only part of it):
1. ADP => dADP. Reaction R02017.
2. dADP <=> dATP. ATP + dADP <=> ADP + dATP (R01137, EC 2.7.4.6). Catalysed by nucleoside-diphosphate kinase: ndk.
3. New starting compound: GDP => dGDP. Reaction R02019.
4. dGDP <=> dGTP. ATP + dGDP <=> ADP + dGTP (R01857, EC 2.7.4.6). Catalysed by nucleoside-diphosphate kinase: ndk.
5. New starting compound: CDP => dCDP. Reaction R02024.
6. dCDP <=> dCTP. ATP + dCDP <=> ADP + dCTP (R02326, EC 2.7.4.6). Catalysed by nucleoside-diphosphate kinase: ndk.
7. New starting compound: UDP <=> dUDP. Reaction R02018.
8. dUDP <=> dUTP. ATP + dUDP <=> ADP + dUTP (R02331, EC 2.7.4.6). Catalysed by nucleoside-diphosphate kinase: ndk.

Reaction sequence 4 (genes listed for only part of it):
1. UDP <=> dUDP. Reaction R02018.
2. dUDP <=> dUTP. Reaction R02331 (ndk), as in step 8 of reaction sequence 3.
3. dUTP => dUMP. Reaction R02100.
4. dUMP => dTMP. dUMP + 5,10-Methylenetetrahydrofolate <=> Dihydrofolate + dTMP (R02101, EC 2.1.1.45). Catalysed by thymidylate synthase: LXN10_04410.
5. dTMP => dTDP. ATP + dTMP <=> ADP + dTDP (R02094, EC 2.7.4.9). Catalysed by dTMP kinase: tmk (LXN10_00515).
6. dTDP <=> dTTP. ATP + dTDP <=> ADP + dTTP (R02093, EC 2.7.4.6). Catalysed by nucleoside-diphosphate kinase: ndk.

Reaction sequence 5 (genes listed for only part of it):
1. UMP <=> UDP. ATP + UMP <=> ADP + UDP (R00158, EC 2.7.4.22). Catalysed by uridylate kinase: pyrH (LXN10_11170).
2. UDP <=> UTP. ATP + UDP <=> ADP + UTP (R00156, EC 2.7.4.6). Catalysed by nucleoside-diphosphate kinase: ndk.
3. UTP => CTP. Reaction R00571 or R00573.
4. CTP <=> CDP. ATP + CDP <=> ADP + CTP (R00570, EC 2.7.4.6). Catalysed by nucleoside-diphosphate kinase: ndk.

Further reactions:
- IMP => Inosine. IMP + H2O <=> Inosine + Orthophosphate (R01126, EC 3.1.3.5). Catalysed by 5'/3'-nucleotidase: surE (LXN10_06150).
- AMP => Adenosine. AMP + H2O <=> Adenosine + Orthophosphate (R00183, EC 3.1.3.5). Catalysed by 5'/3'-nucleotidase: surE.
- GMP => Guanosine. GMP + H2O <=> Guanosine + Orthophosphate (R01227, EC 3.1.3.5). Catalysed by 5'/3'-nucleotidase: surE.
- dGTP => Deoxyguanosine. dGTP + H2O <=> Deoxyguanosine + Triphosphate (R01856, EC 3.1.5.1). Catalysed by dGTPase: LXN10_11860.
- dGMP => Deoxyguanosine. dGMP + H2O <=> Deoxyguanosine + Orthophosphate (R01968, EC 3.1.3.5). Catalysed by 5'/3'-nucleotidase: surE.
- dGMP <=> dGDP. ATP + dGMP <=> ADP + dGDP (R02090, EC 2.7.4.8). Catalysed by guanylate kinase: gmk.
- Cytosine => Uracil. Cytosine + H2O <=> Uracil + Ammonia (R00974, EC 3.5.4.1). Catalysed by cytosine/creatinine deaminase: LXN10_01220.
- Uracil => UMP. UMP + Diphosphate <=> Uracil + 5-Phospho-alpha-D-ribose 1-diphosphate (R00966, EC 2.4.2.9). Catalysed by uracil phosphoribosyltransferase: upp (LXN10_02075).
- UMP => Uridine. UMP + H2O <=> Uridine + Orthophosphate (R00963, EC 3.1.3.5). Catalysed by 5'/3'-nucleotidase: surE.
- CMP => Cytidine. CMP + H2O <=> Cytidine + Orthophosphate (R00511, EC 3.1.3.5). Catalysed by 5'/3'-nucleotidase: surE.
- dCMP => dUMP. dCMP + H2O <=> dUMP + Ammonia (R01663, EC 3.5.4.12). Catalysed by dCMP deaminase: LXN10_07285.
- dUMP => dUDP. ATP + dUMP <=> ADP + dUDP (R02098, EC 2.7.4.9). Catalysed by dTMP kinase: tmk.
- dUMP => Deoxyuridine. dUMP + H2O <=> Deoxyuridine + Orthophosphate (R02102, EC 3.1.3.5). Catalysed by 5'/3'-nucleotidase: surE.
- dCMP => Deoxycytidine. dCMP + H2O <=> Deoxycytidine + Orthophosphate (R01664, EC 3.1.3.5). Catalysed by 5'/3'-nucleotidase: surE.
- dTMP => Thymidine. dTMP + H2O <=> Thymidine + Orthophosphate (R01569, EC 3.1.3.5). Catalysed by 5'/3'-nucleotidase: surE.
- dTTP => dTMP. dTTP + H2O <=> dTMP + Diphosphate (R11323, EC 3.6.1.-). Catalysed by nucleoside triphosphate pyrophosphatase: maf (LXN10_08690).
- Xanthosine 5'-phosphate => Xanthosine. Xanthosine 5'-phosphate + H2O <=> Xanthosine + Orthophosphate (R02719, EC 3.1.3.5). Catalysed by 5'/3'-nucleotidase: surE.
- UTP => UMP. UTP + H2O <=> UMP + Diphosphate (R00662, EC 3.6.1.-). Catalysed by nucleoside triphosphate pyrophosphatase: maf.
- CTP => CMP. CTP + H2O <=> CMP + Diphosphate (R00515, EC 3.6.1.-). Catalysed by nucleoside triphosphate pyrophosphatase: maf.
- XTP => Xanthosine 5'-phosphate. XTP + H2O <=> Xanthosine 5'-phosphate + Diphosphate (R02720, EC 3.6.1.66). Catalysed by XTP/dITP diphosphohydrolase: rdgB (LXN10_10685).
- dIDP <=> dITP. ATP + dIDP <=> ADP + dITP (R03530, EC 2.7.4.6). Catalysed by nucleoside-diphosphate kinase: ndk.
- dITP => 2'-Deoxyinosine 5'-phosphate. dITP + H2O <=> 2'-Deoxyinosine 5'-phosphate + Diphosphate (R03531, EC 3.6.1.66). Catalysed by XTP/dITP diphosphohydrolase: rdgB.
- 2'-Deoxyinosine 5'-phosphate => Deoxyinosine. 2'-Deoxyinosine 5'-phosphate + H2O <=> Deoxyinosine + Orthophosphate (R12958, EC 3.1.3.5). Catalysed by 5'/3'-nucleotidase: surE.
- IDP <=> ITP. ATP + IDP <=> ADP + ITP (R00722, EC 2.7.4.6). Catalysed by nucleoside-diphosphate kinase: ndk.
- dAMP => Deoxyadenosine. dAMP + H2O <=> Deoxyadenosine + Orthophosphate (R02088, EC 3.1.3.5). Catalysed by 5'/3'-nucleotidase: surE.

The pathway described above: Nucleotide metabolism - Arcobacter iocasae
KEGG pathway aie01232
Class: Pathway map

Modules complete in this genome:
- Adenine ribonucleotide biosynthesis, IMP => ADP,ATP (M00049)
- Guanine ribonucleotide biosynthesis, IMP => GDP,GTP (M00050)
